# De Novo Triacylglycerol Biosynthesis TG(15:0/22:5(7Z,10Z,13Z,16Z,19Z)/22:5(4Z,7Z,10Z,13Z,16Z)) (SMP0168055)

Organism: Rattus norvegicus
Category: Metabolite Pathway / Metabolic
Propagated by homology from SMP0017581

## Summary
A triglyceride (TG, triacylglycerol, TAG, or triacylglyceride) is an ester derived from glycerol and three fatty acids. Triglycerides are the main constituents of body fat in humans and other animals, as well as vegetable fat. They are also present in the blood to enable the bidirectional transference of adipose fat and blood glucose from the liver, and are a major component of human skin oils. (Wikipedia) De novo biosynthesis of triglycerides is also known as the phosphatidic acid pathway, and it is mainly associated with the liver and adipose tissue. All membrane-localized enzymes are coloured dark green in the image. First, dihydroxyacetone phosphate (or glycerone phosphate) from glycolysis is used by the cytosolic enzyme glycerol-3-phosphate dehydrogenase [NAD(+)] to synthesize sn-glycerol 3-phosphate. Second, the mitochondrial outer membrane enzyme glycerol-3-phosphate acyltransferase esterifies an acyl-group to the sn-1 position of sn-glycerol 3-phosphate to form 1-acyl-sn-glycerol 3-phosphate (lysophosphatidic acid or LPA). The next three steps are localized to the endoplasmic reticulum membrane. The enzyme 1-acyl-sn-glycerol-3-phosphate acyltransferase converts LPA into phosphatidic acid (1,2-diacyl-sn-glycerol 3-phosphate) by esterifying an acyl-group to the sn-2 position of the glycerol backbone. Next, magnesium-dependent phosphatidate phosphatase catalyzes the conversion of phosphatidic acid into diacylglycerol. Last, the enzyme diacylglycerol O-acyltransferase synthesizes triacylglycerol from diacylglycerol and a fatty acyl-CoA.

## Reactions among these elements
1. Dihydroxyacetone phosphate + NADH => Glycerol 3-phosphate + NAD; catalysed by Glycerol-3-phosphate dehydrogenase [NAD(+)], cytoplasmic
2. Pentadecanoyl-CoA + Glycerol 3-phosphate => Coenzyme A + LysoPA(15:0/0:0); catalysed by Glycerol-3-phosphate acyltransferase (Gpat2), glycerol-3-phosphate acyltransferase
3. LysoPA(15:0/0:0) + Clupanodonoyl-CoA => Coenzyme A + PA(15:0/22:5(7Z,10Z,13Z,16Z,19Z)); catalysed by 1-Acyl-sn-glycerol-3-phosphate acyltransferase
4. PA(15:0/22:5(7Z,10Z,13Z,16Z,19Z)) + Water => DG(15:0/22:5(7Z,10Z,13Z,16Z,19Z)/0:0) + Phosphate; catalysed by Phosphatidate phosphatase
5. DG(15:0/22:5(7Z,10Z,13Z,16Z,19Z)/0:0) + Osbondoyl-CoA => TG(15:0/22:5(7Z,10Z,13Z,16Z,19Z)/22:5(4Z,7Z,10Z,13Z,16Z)) + Coenzyme A; catalysed by Diacylglycerol O-acyltransferase

## Proteins
Glycerol-3-phosphate dehydrogenase [NAD(+)], cytoplasmic (Gpd1, Q5I0F4)

## Metabolites
Clupanodonoyl-CoA; Coenzyme A; DG(15:0/22:5(7Z,10Z,13Z,16Z,19Z)/0:0); Dihydroxyacetone phosphate; Glycerol 3-phosphate; Hydrogen Ion; LysoPA(15:0/0:0); NAD; NADH; Osbondoyl-CoA; PA(15:0/22:5(7Z,10Z,13Z,16Z,19Z)); Pentadecanoyl-CoA; Phosphate; TG(15:0/22:5(7Z,10Z,13Z,16Z,19Z)/22:5(4Z,7Z,10Z,13Z,16Z)); Water

## References
PMID 15057822, PMID 22673903